blankName (saracardoso/Metabolic_Models): Thiamine metabolism
Organism: Homo sapiens
6 reactions and 3 genes.

1. MAR08744
   H2O + thiamin-PP => H+ + Pi + thiamin-P  (mitochondria)
   Genes: NTPCR

2. MAR04204, EC 2.7.6.2
   ATP + thiamin => AMP + H+ + thiamin-PP  (cytosol)
   Genes: TPK1

3. MAR04206, EC 2.7.6.2
   ATP + thiamin-PP => ADP + thiamin-PPP  (cytosol)
   Genes: TPK1 Closed in the default model.

4. MAR04207, EC 3.6.1.28
   H2O + thiamin-PPP => H+ + Pi + thiamin-PP  (cytosol)
   Genes: THTPA Closed in the default model.

5. MAR04208, EC 3.6.1.15
   H2O + thiamin-PP => H+ + Pi + thiamin-P  (cytosol)
   Genes: NTPCR

6. MAR08748
   H2O + thiamin-P => Pi + thiamin  (cytosol) Closed in the default model.